SRR9205666.asm1 (Gibbons-Lab/2021_microbiome_course_data): TCA cycle
Organism: an organism or community that the file does not name
5 reactions and 11 genes.
The model file names no subsystems; reactions are grouped by the subsystem or pathway that their identifiers have in BiGG, VMH, KEGG or MetaCyc, so a group may be only a fragment of its pathway.

1. FRD5, EC 1.3.99.1
   Fumarate + Menaquinol 6 -> Menaquinone 6 + Succinate  (cytosol)
   Genes: k141_4_14

2. 2-oxoglutarate synthase (rev), EC 1.2.7.3
   2-Oxoglutarate + CoA + Oxidized ferredoxin -> H+ + CO2 + Reduced ferredoxin + Succinyl-CoA  (cytosol)
   Genes: k141_61_30 and k141_61_31

3. Pyruvate carboxylase, EC 6.4.1.1
   ATP + Bicarbonate + Pyruvate -> ADP + H+ + Oxaloacetate + Phosphate  (cytosol)
   Genes: k141_102_1 or k141_43_53 or k141_59_129 or k141_75_3 or k141_91_106 or (k141_75_3 and k141_91_106)

4. Pyruvate dehydrogenase (dihydrolipoamide dehydrogenase) reversible, EC 1.8.1.4
   Dihydrolipoamide + NAD+ -> H+ + Lipoamide + NADH  (cytosol)
   Genes: k141_4_18 or k141_53_17 or k141_91_65

5. Oxoglutarate dehydrogenase (lipoamide), EC 1.2.4.2
   2-Oxoglutarate + H+ + Lipoamide <-> CO2 + S Succinyldihydrolipoamide  (cytosol)

Genes: k141_4_14, k141_61_30, k141_61_31, k141_102_1, k141_43_53, k141_59_129, k141_75_3, k141_91_106, k141_4_18, k141_53_17, k141_91_65